One subsystem of AGORA 1.03 Sphingomonas paucimobilis HER1398, a genome-scale metabolic model of Sphingomonas paucimobilis HER1398: 114 reactions and 106 genes.

1. Demand for ATP, Cytosolic
   ATP + H2O → ADP + H+ + phosphate  (cytosol)

2. DNA replication
   → DNA replication  (cytosol)
   Genes: g.210585.CDS.960 and g.210585.CDS.1311 and g.210585.CDS.1762 and unknown gene and (g.210585.CDS.3423 or g.210585.CDS.1694) and g.210585.CDS.3001 and g.210585.CDS.3931 and unknown gene and (g.210585.CDS.1947 or g.210585.CDS.4187 or g.210585.CDS.2039) and g.210585.CDS.1823 and g.210585.CDS.2108 and g.210585.CDS.452 and g.210585.CDS.1588 and g.210585.CDS.1595 and g.210585.CDS.240 and g.210585.CDS.3073 and g.210585.CDS.3707 and unknown genes and g.210585.CDS.986 and g.210585.CDS.1151 and g.210585.CDS.1873 and g.210585.CDS.3165

3. Protein biosynthesis
   → Protein biosynthesis  (cytosol)
   Genes: g.210585.CDS.3467 and g.210585.CDS.3031 and unknown gene and g.210585.CDS.3157 and (g.210585.CDS.1084 or g.210585.CDS.3471) and g.210585.CDS.828 and g.210585.CDS.3466 and g.210585.CDS.1822 and g.210585.CDS.118 and g.210585.CDS.1453 and g.210585.CDS.234 and unknown gene and g.210585.CDS.3567 and g.210585.CDS.1081 and g.210585.CDS.4049 and g.210585.CDS.2296 and g.210585.CDS.1801 and g.210585.CDS.53 and g.210585.CDS.595 and g.210585.CDS.4199 and g.210585.CDS.3248 and g.210585.CDS.1905 and g.210585.CDS.3233 and g.210585.CDS.3005 and g.210585.CDS.3283 and g.210585.CDS.2536 and g.210585.CDS.3180 and g.210585.CDS.1809 and unknown gene and g.210585.CDS.4228 and g.210585.CDS.1790 and g.210585.CDS.3044 and g.210585.CDS.3463 and g.210585.CDS.856 and (g.210585.CDS.966 or g.210585.CDS.3462 or g.210585.CDS.3812) and g.210585.CDS.2996 and g.210585.CDS.3814 and g.210585.CDS.3809 and g.210585.CDS.3211 and g.210585.CDS.1403 and g.210585.CDS.3781 and unknown gene and g.210585.CDS.2574 and g.210585.CDS.753 and g.210585.CDS.448 and (g.210585.CDS.519 or g.210585.CDS.724) and g.210585.CDS.381 and g.210585.CDS.1919 and g.210585.CDS.1740 and g.210585.CDS.3815 and g.210585.CDS.3694 and g.210585.CDS.3789 and g.210585.CDS.3804 and g.210585.CDS.618 and g.210585.CDS.584 and g.210585.CDS.1949 and g.210585.CDS.3979 and g.210585.CDS.3320 and g.210585.CDS.3450 and g.210585.CDS.3335 and g.210585.CDS.251 and g.210585.CDS.3160 and g.210585.CDS.988 and g.210585.CDS.1454 and g.210585.CDS.1 and g.210585.CDS.1662 and g.210585.CDS.3861 and g.210585.CDS.3400 and unknown gene and g.210585.CDS.3946 and g.210585.CDS.3620 and g.210585.CDS.2959 and g.210585.CDS.980 and g.210585.CDS.3601 and g.210585.CDS.704 and g.210585.CDS.63 and unknown gene

4. RNA transcription
   → RNA transcription  (cytosol)
   Genes: g.210585.CDS.1732 and g.210585.CDS.893 and g.210585.CDS.385 and g.210585.CDS.3358 and g.210585.CDS.2097 and g.210585.CDS.3801 and unknown gene and g.210585.CDS.711 and g.210585.CDS.779 and unknown genes and g.210585.CDS.878 and unknown gene

Boundary reactions, cytosol, leaves the system: 5-deoxyribose; L-homocysteine.

Boundary reactions, cytosol, both ways: 4,5-dihydroxy-2,3-pentanedione; Produced biomass.

Boundary reactions, extracellular space, both ways: 2-Hydroxyphenylacetate; L-dopa; 3-methyl-2-oxopentanoate; 4-Aminobenzoate; 5-hydroxy-L-tryptophan; acetate; acetaldehyde; N-acetyl-D-glucosamine; Adenosine; 2-Oxoglutarate; L-alanine; L-argininium(1+); L-asparagine; L-aspartate(1-); calcium(2+); Cadmium; L-cysteinylglycine; Choline; N,N-diacetylchitobiose; Citrate; Chloride; carbon dioxide; Co2+; chromate; Cu2+; L-cysteine; Cytidine; 2-deoxyadenosine; Deoxycytidine; Deoxyguanosine; Deoxyinosine; dopaminium(1+); Deoxyuridine; ethanol; Fe2+; Fe3+; Folate; D-Fructose; Fumarate; D-Galactose; D-Galacturonate; glycolaldehyde; D-glucose; D-glucuronate; L-glutamine; L-glutamate(1-); Glycerol; Glycerol 3-phosphate; Guanosine; Reduced glutathione; Guanine; proton; Water; Hydrogen sulfide; Hg2+; histamium; L-isoleucine; indole-3-acetate; Inosine; potassium; (R)-lactate; L-leucine; L-lysinium(1+); (S)-malate(2-); Maltose; D-Mannose; Melibiose; L-methionine; magnesium; Mn2+; Menaquinone 7; Sodium; Nicotinate; Ammonium; NMN; O2; octadecanoate (n-C18:0); Lead; L-phenylalanine; Protoheme; hydrogenphosphate; propionate; Diphosphate; L-proline; Pyridoxamine; Pyridoxal; Pyridoxine; Riboflavin; L-serine; sulfate; Spermidine; serotonin(1+); starch, structure 1 (1,6-{7[1,4-Glc], 4[1,4-Glc]}); starch, structure 2 (1,6-{2[1,4-Glc], [1,4-Glc]}); Succinate; Thiamin; Thymidine; Trehalose; L-tryptophan; tryptaminium; tyraminium; L-tyrosine; Uridine; L-valine; aldehydo-D-xylose; Zinc.

Genes: g.210585.CDS.960, g.210585.CDS.1311, g.210585.CDS.1762, g.210585.CDS.3423, g.210585.CDS.1694, g.210585.CDS.3001, g.210585.CDS.3931, g.210585.CDS.1947, g.210585.CDS.4187, g.210585.CDS.2039, g.210585.CDS.1823, g.210585.CDS.2108, g.210585.CDS.452, g.210585.CDS.1588, g.210585.CDS.1595, g.210585.CDS.240, g.210585.CDS.3073, g.210585.CDS.3707, g.210585.CDS.986, g.210585.CDS.1151, g.210585.CDS.1873, g.210585.CDS.3165, g.210585.CDS.3467, g.210585.CDS.3031, g.210585.CDS.3157, g.210585.CDS.1084, g.210585.CDS.3471, g.210585.CDS.828, g.210585.CDS.3466, g.210585.CDS.1822, g.210585.CDS.118, g.210585.CDS.1453, g.210585.CDS.234, g.210585.CDS.3567, g.210585.CDS.1081, g.210585.CDS.4049, g.210585.CDS.2296, g.210585.CDS.1801, g.210585.CDS.53, g.210585.CDS.595, g.210585.CDS.4199, g.210585.CDS.3248, g.210585.CDS.1905, g.210585.CDS.3233, g.210585.CDS.3005, g.210585.CDS.3283, g.210585.CDS.2536, g.210585.CDS.3180, g.210585.CDS.1809, g.210585.CDS.4228, g.210585.CDS.1790, g.210585.CDS.3044, g.210585.CDS.3463, g.210585.CDS.856, g.210585.CDS.966, g.210585.CDS.3462, g.210585.CDS.3812, g.210585.CDS.2996, g.210585.CDS.3814, g.210585.CDS.3809, g.210585.CDS.3211, g.210585.CDS.1403, g.210585.CDS.3781, g.210585.CDS.2574, g.210585.CDS.753, g.210585.CDS.448, g.210585.CDS.519, g.210585.CDS.724, g.210585.CDS.381, g.210585.CDS.1919, g.210585.CDS.1740, g.210585.CDS.3815, g.210585.CDS.3694, g.210585.CDS.3789, g.210585.CDS.3804, g.210585.CDS.618, g.210585.CDS.584, g.210585.CDS.1949, g.210585.CDS.3979, g.210585.CDS.3320, g.210585.CDS.3450, g.210585.CDS.3335, g.210585.CDS.251, g.210585.CDS.3160, g.210585.CDS.988, g.210585.CDS.1454, g.210585.CDS.1, g.210585.CDS.1662, g.210585.CDS.3861, g.210585.CDS.3400, g.210585.CDS.3946, g.210585.CDS.3620, g.210585.CDS.2959, g.210585.CDS.980, g.210585.CDS.3601, g.210585.CDS.704, g.210585.CDS.63, g.210585.CDS.1732, g.210585.CDS.893, g.210585.CDS.385, g.210585.CDS.3358, g.210585.CDS.2097, g.210585.CDS.3801, g.210585.CDS.711, g.210585.CDS.779, g.210585.CDS.878

Subsystem: Exchange/demand reaction